One subsystem of 2702.185 (emmamglass/bacterialvaginosis_interactions), a genome-scale metabolic model of Gardnerella vaginalis: 3 reactions and 3 genes.
The model file names no subsystems; reactions are grouped by the subsystem or pathway that their identifiers have in BiGG, VMH, KEGG or MetaCyc, so a group may be only a fragment of its pathway.
Identifiers like lagg:B0E33_10030 are KEGG genes, often of other species, which seem to stand in for this genome's matching genes.

1. nitrosobenzene:NADP+ oxidoreductase, EC 1.7.1.-
   Nitrobenzol + NADPH + H+ <=> Nitrosobenzene + H2O + NADP  (cytosol)
   Genes: ag:AAK26512

2. hydroxylaminobenzene:NADP+ oxidoreductase, EC 1.7.1.-
   NADPH + H+ + Nitrosobenzene <=> N-Hydroxyarylamine + NADP  (cytosol)
   Genes: ag:AAK26512

3. Acylamide aminohydrolase, EC 3.5.1.4
   Benzamide + H2O => Benzoate + NH3  (cytosol)
   Genes: lagg:B0E33_10030 or vei:Veis_0353

Genes: ag:AAK26512, lagg:B0E33_10030, vei:Veis_0353

Subsystem: Aminobenzoate degradation